ecModel_batch (SysBioChalmers/EnzymeConstrained_humanModels): Metabolism of xenobiotics by cytochrome P450 (part 1 of 4)
Organism: Homo sapiens
788 reactions and 114 genes.

1. (arm)
   benzo[a]pyrene + H+ + NADPH + O2 -> pmet_HMR_6992  (cytosol)
   Genes: CYP3A43 or CYP3A5 or CYP2C18 or CYP1B1 or CYP2C9 or CYP2C8 or CYP1A1 or CYP3A4 or CYP3A7 or CYP2C19 or CYP3A7-CYP3A51P

2. (No1)
   2.1786e-05 prot_Q9HB55 [extracellular] + pmet_HMR_6992 [cytosol] -> benzo[a]pyrene-9,10-oxide [cytosol] + H2O [cytosol] + NADP+ [cytosol]
   Genes: CYP3A43

3. HMR_6997
   benzo[a]pyrene-9,10-oxide -> 9-hydroxybenzo[a]pyrene  (cytosol)

4. (arm)
   9-hydroxybenzo[a]pyrene + H+ + NADPH + O2 -> pmet_HMR_7000  (cytosol)
   Genes: CYP3A43 or CYP3A5 or CYP2C18 or CYP1B1 or CYP2C9 or CYP2C8 or CYP1A1 or CYP3A4 or CYP3A7 or CYP2C19 or CYP3A7-CYP3A51P

5. (No1)
   2.1786e-05 prot_Q9HB55 [extracellular] + pmet_HMR_7000 [cytosol] -> 9-hydroxybenzo[a]pyrene-4,5-oxide [cytosol] + H2O [cytosol] + NADP+ [cytosol]
   Genes: CYP3A43

6. (No2)
   2.1786e-05 prot_P20815 [extracellular] + pmet_HMR_7000 [cytosol] -> 9-hydroxybenzo[a]pyrene-4,5-oxide [cytosol] + H2O [cytosol] + NADP+ [cytosol]
   Genes: CYP3A5

7. (No3)
   2.1786e-05 prot_P33260 [extracellular] + pmet_HMR_7000 [cytosol] -> 9-hydroxybenzo[a]pyrene-4,5-oxide [cytosol] + H2O [cytosol] + NADP+ [cytosol]
   Genes: CYP2C18

8. (No4)
   2.1786e-05 prot_Q16678 [extracellular] + pmet_HMR_7000 [cytosol] -> 9-hydroxybenzo[a]pyrene-4,5-oxide [cytosol] + H2O [cytosol] + NADP+ [cytosol]
   Genes: CYP1B1

9. (No5)
   1.177e-05 prot_P11712 [extracellular] + pmet_HMR_7000 [cytosol] -> 9-hydroxybenzo[a]pyrene-4,5-oxide [cytosol] + H2O [cytosol] + NADP+ [cytosol]
   Genes: CYP2C9

10. (No6)
   2.1786e-05 prot_P10632 [extracellular] + pmet_HMR_7000 [cytosol] -> 9-hydroxybenzo[a]pyrene-4,5-oxide [cytosol] + H2O [cytosol] + NADP+ [cytosol]
   Genes: CYP2C8

11. (No7)
   2.1786e-05 prot_P04798 [extracellular] + pmet_HMR_7000 [cytosol] -> 9-hydroxybenzo[a]pyrene-4,5-oxide [cytosol] + H2O [cytosol] + NADP+ [cytosol]
   Genes: CYP1A1

12. (No8)
   2.1786e-05 prot_P08684 [extracellular] + pmet_HMR_7000 [cytosol] -> 9-hydroxybenzo[a]pyrene-4,5-oxide [cytosol] + H2O [cytosol] + NADP+ [cytosol]
   Genes: CYP3A4

13. (No9)
   2.1786e-05 prot_P24462 [extracellular] + pmet_HMR_7000 [cytosol] -> 9-hydroxybenzo[a]pyrene-4,5-oxide [cytosol] + H2O [cytosol] + NADP+ [cytosol]
   Genes: CYP3A7

14. (No10)
   1.177e-05 prot_P33261 [extracellular] + pmet_HMR_7000 [cytosol] -> 9-hydroxybenzo[a]pyrene-4,5-oxide [cytosol] + H2O [cytosol] + NADP+ [cytosol]
   Genes: CYP2C19

15. (No2)
   2.1786e-05 prot_P20815 [extracellular] + pmet_HMR_6992 [cytosol] -> benzo[a]pyrene-9,10-oxide [cytosol] + H2O [cytosol] + NADP+ [cytosol]
   Genes: CYP3A5

16. (No3)
   2.1786e-05 prot_P33260 [extracellular] + pmet_HMR_6992 [cytosol] -> benzo[a]pyrene-9,10-oxide [cytosol] + H2O [cytosol] + NADP+ [cytosol]
   Genes: CYP2C18

17. (No4)
   2.1786e-05 prot_Q16678 [extracellular] + pmet_HMR_6992 [cytosol] -> benzo[a]pyrene-9,10-oxide [cytosol] + H2O [cytosol] + NADP+ [cytosol]
   Genes: CYP1B1

18. (No5)
   1.177e-05 prot_P11712 [extracellular] + pmet_HMR_6992 [cytosol] -> benzo[a]pyrene-9,10-oxide [cytosol] + H2O [cytosol] + NADP+ [cytosol]
   Genes: CYP2C9

19. (No6)
   2.1786e-05 prot_P10632 [extracellular] + pmet_HMR_6992 [cytosol] -> benzo[a]pyrene-9,10-oxide [cytosol] + H2O [cytosol] + NADP+ [cytosol]
   Genes: CYP2C8

20. (No7)
   2.1786e-05 prot_P04798 [extracellular] + pmet_HMR_6992 [cytosol] -> benzo[a]pyrene-9,10-oxide [cytosol] + H2O [cytosol] + NADP+ [cytosol]
   Genes: CYP1A1

21. (No8)
   2.1786e-05 prot_P08684 [extracellular] + pmet_HMR_6992 [cytosol] -> benzo[a]pyrene-9,10-oxide [cytosol] + H2O [cytosol] + NADP+ [cytosol]
   Genes: CYP3A4

22. (No9)
   2.1786e-05 prot_P24462 [extracellular] + pmet_HMR_6992 [cytosol] -> benzo[a]pyrene-9,10-oxide [cytosol] + H2O [cytosol] + NADP+ [cytosol]
   Genes: CYP3A7

23. (No10)
   1.177e-05 prot_P33261 [extracellular] + pmet_HMR_6992 [cytosol] -> benzo[a]pyrene-9,10-oxide [cytosol] + H2O [cytosol] + NADP+ [cytosol]
   Genes: CYP2C19

24. (arm)
   benzo[a]pyrene + H+ + NADPH + O2 -> pmet_HMR_6993  (cytosol)
   Genes: CYP3A43 or CYP3A5 or CYP2C18 or CYP1B1 or CYP2C9 or CYP2C8 or CYP1A1 or CYP3A4 or CYP3A7 or CYP2C19 or CYP3A7-CYP3A51P

25. (No1)
   2.1786e-05 prot_Q9HB55 [extracellular] + pmet_HMR_6993 [cytosol] -> benzo[a]pyrene-7,8-oxide [cytosol] + H2O [cytosol] + NADP+ [cytosol]
   Genes: CYP3A43

26. (No1)
   benzo[a]pyrene-7,8-oxide [cytosol] + H2O [cytosol] + 0.00020745 prot_P07099 [extracellular] -> benzo[a]pyrene-7,8-diol [cytosol]
   Genes: EPHX1

27. (arm)
   benzo[a]pyrene-7,8-diol + GSH + H+ -> pmet_HMR_6998  (cytosol)
   Genes: MGST1 or GSTO2 or GSTP1 or MGST2 or GSTT2 or GSTM1 or GSTM5 or GSTM3 or MGST3 or GSTO1 or GSTM4 or GSTA4 or GSTA3 or GSTA5 or GSTK1 or GSTM2 or GSTA1 or GSTA2 or GSTT1 or ENSG00000277897

28. (No1)
   2.0276e-07 prot_P10620 [extracellular] + pmet_HMR_6998 [cytosol] -> 7,8-dihydro-7-hydroxy-8-S-glutathionyl-benzo[a]pyrene [cytosol] + H2O [cytosol]
   Genes: MGST1

29. (No2)
   2.0276e-07 prot_Q9H4Y5 [extracellular] + pmet_HMR_6998 [cytosol] -> 7,8-dihydro-7-hydroxy-8-S-glutathionyl-benzo[a]pyrene [cytosol] + H2O [cytosol]
   Genes: GSTO2

30. (No3)
   2.0276e-07 prot_P09211 [extracellular] + pmet_HMR_6998 [cytosol] -> 7,8-dihydro-7-hydroxy-8-S-glutathionyl-benzo[a]pyrene [cytosol] + H2O [cytosol]
   Genes: GSTP1

31. (No4)
   2.0276e-07 prot_Q99735 [extracellular] + pmet_HMR_6998 [cytosol] -> 7,8-dihydro-7-hydroxy-8-S-glutathionyl-benzo[a]pyrene [cytosol] + H2O [cytosol]
   Genes: MGST2

32. (No5)
   2.0276e-07 prot_P09488 [extracellular] + pmet_HMR_6998 [cytosol] -> 7,8-dihydro-7-hydroxy-8-S-glutathionyl-benzo[a]pyrene [cytosol] + H2O [cytosol]
   Genes: GSTM1

33. (No6)
   2.0276e-07 prot_P46439 [extracellular] + pmet_HMR_6998 [cytosol] -> 7,8-dihydro-7-hydroxy-8-S-glutathionyl-benzo[a]pyrene [cytosol] + H2O [cytosol]
   Genes: GSTM5

34. (No7)
   2.0276e-07 prot_P21266 [extracellular] + pmet_HMR_6998 [cytosol] -> 7,8-dihydro-7-hydroxy-8-S-glutathionyl-benzo[a]pyrene [cytosol] + H2O [cytosol]
   Genes: GSTM3

35. (No8)
   2.0276e-07 prot_O14880 [extracellular] + pmet_HMR_6998 [cytosol] -> 7,8-dihydro-7-hydroxy-8-S-glutathionyl-benzo[a]pyrene [cytosol] + H2O [cytosol]
   Genes: MGST3

36. (No9)
   2.0276e-07 prot_P78417 [extracellular] + pmet_HMR_6998 [cytosol] -> 7,8-dihydro-7-hydroxy-8-S-glutathionyl-benzo[a]pyrene [cytosol] + H2O [cytosol]
   Genes: GSTO1

37. (No10)
   2.0276e-07 prot_Q03013 [extracellular] + pmet_HMR_6998 [cytosol] -> 7,8-dihydro-7-hydroxy-8-S-glutathionyl-benzo[a]pyrene [cytosol] + H2O [cytosol]
   Genes: GSTM4

38. (No11)
   2.0276e-07 prot_O15217 [extracellular] + pmet_HMR_6998 [cytosol] -> 7,8-dihydro-7-hydroxy-8-S-glutathionyl-benzo[a]pyrene [cytosol] + H2O [cytosol]
   Genes: GSTA4

39. (No12)
   2.0276e-07 prot_Q16772 [extracellular] + pmet_HMR_6998 [cytosol] -> 7,8-dihydro-7-hydroxy-8-S-glutathionyl-benzo[a]pyrene [cytosol] + H2O [cytosol]
   Genes: GSTA3

40. (No13)
   2.0276e-07 prot_Q7RTV2 [extracellular] + pmet_HMR_6998 [cytosol] -> 7,8-dihydro-7-hydroxy-8-S-glutathionyl-benzo[a]pyrene [cytosol] + H2O [cytosol]
   Genes: GSTA5

41. (No14)
   2.0276e-07 prot_Q9Y2Q3 [extracellular] + pmet_HMR_6998 [cytosol] -> 7,8-dihydro-7-hydroxy-8-S-glutathionyl-benzo[a]pyrene [cytosol] + H2O [cytosol]
   Genes: GSTK1

42. (No15)
   2.0276e-07 prot_P28161 [extracellular] + pmet_HMR_6998 [cytosol] -> 7,8-dihydro-7-hydroxy-8-S-glutathionyl-benzo[a]pyrene [cytosol] + H2O [cytosol]
   Genes: GSTM2

43. (No16)
   2.0276e-07 prot_P08263 [extracellular] + pmet_HMR_6998 [cytosol] -> 7,8-dihydro-7-hydroxy-8-S-glutathionyl-benzo[a]pyrene [cytosol] + H2O [cytosol]
   Genes: GSTA1

44. (No17)
   2.0276e-07 prot_P09210 [extracellular] + pmet_HMR_6998 [cytosol] -> 7,8-dihydro-7-hydroxy-8-S-glutathionyl-benzo[a]pyrene [cytosol] + H2O [cytosol]
   Genes: GSTA2

45. (No18)
   2.0276e-07 prot_P30711 [extracellular] + pmet_HMR_6998 [cytosol] -> 7,8-dihydro-7-hydroxy-8-S-glutathionyl-benzo[a]pyrene [cytosol] + H2O [cytosol]
   Genes: GSTT1

46. (No19)
   2.0276e-07 prot_P0CG29 [extracellular] + pmet_HMR_6998 [cytosol] -> 7,8-dihydro-7-hydroxy-8-S-glutathionyl-benzo[a]pyrene [cytosol] + H2O [cytosol]
   Genes: ENSG00000277897

47. (arm)
   benzo[a]pyrene-7,8-diol + H+ + NADPH + O2 -> pmet_HMR_6999  (cytosol)
   Genes: CYP3A43 or CYP3A5 or CYP2C18 or CYP1B1 or CYP2C9 or CYP2C8 or CYP1A1 or CYP3A4 or CYP3A7 or CYP2C19 or CYP3A7-CYP3A51P

48. (No1)
   2.1786e-05 prot_Q9HB55 [extracellular] + pmet_HMR_6999 [cytosol] -> benzo[a]pyrene-7,8-dihydrodiol-9,10-oxide [cytosol] + H2O [cytosol] + NADP+ [cytosol]
   Genes: CYP3A43

49. (No2)
   2.1786e-05 prot_P20815 [extracellular] + pmet_HMR_6999 [cytosol] -> benzo[a]pyrene-7,8-dihydrodiol-9,10-oxide [cytosol] + H2O [cytosol] + NADP+ [cytosol]
   Genes: CYP3A5

50. (No3)
   2.1786e-05 prot_P33260 [extracellular] + pmet_HMR_6999 [cytosol] -> benzo[a]pyrene-7,8-dihydrodiol-9,10-oxide [cytosol] + H2O [cytosol] + NADP+ [cytosol]
   Genes: CYP2C18

51. (No4)
   2.1786e-05 prot_Q16678 [extracellular] + pmet_HMR_6999 [cytosol] -> benzo[a]pyrene-7,8-dihydrodiol-9,10-oxide [cytosol] + H2O [cytosol] + NADP+ [cytosol]
   Genes: CYP1B1

52. (No5)
   1.177e-05 prot_P11712 [extracellular] + pmet_HMR_6999 [cytosol] -> benzo[a]pyrene-7,8-dihydrodiol-9,10-oxide [cytosol] + H2O [cytosol] + NADP+ [cytosol]
   Genes: CYP2C9

53. (No6)
   2.1786e-05 prot_P10632 [extracellular] + pmet_HMR_6999 [cytosol] -> benzo[a]pyrene-7,8-dihydrodiol-9,10-oxide [cytosol] + H2O [cytosol] + NADP+ [cytosol]
   Genes: CYP2C8

54. (No7)
   2.1786e-05 prot_P04798 [extracellular] + pmet_HMR_6999 [cytosol] -> benzo[a]pyrene-7,8-dihydrodiol-9,10-oxide [cytosol] + H2O [cytosol] + NADP+ [cytosol]
   Genes: CYP1A1

55. (No8)
   2.1786e-05 prot_P08684 [extracellular] + pmet_HMR_6999 [cytosol] -> benzo[a]pyrene-7,8-dihydrodiol-9,10-oxide [cytosol] + H2O [cytosol] + NADP+ [cytosol]
   Genes: CYP3A4

56. (No9)
   2.1786e-05 prot_P24462 [extracellular] + pmet_HMR_6999 [cytosol] -> benzo[a]pyrene-7,8-dihydrodiol-9,10-oxide [cytosol] + H2O [cytosol] + NADP+ [cytosol]
   Genes: CYP3A7

57. (No10)
   1.177e-05 prot_P33261 [extracellular] + pmet_HMR_6999 [cytosol] -> benzo[a]pyrene-7,8-dihydrodiol-9,10-oxide [cytosol] + H2O [cytosol] + NADP+ [cytosol]
   Genes: CYP2C19

58. (reversible) (No1)
   benzo[a]pyrene-7,8-diol [cytosol] + 0.00020745 prot_P07099 [extracellular] -> benzo[a]pyrene-7,8-oxide [cytosol] + H2O [cytosol]
   Genes: EPHX1

59. (No2)
   2.1786e-05 prot_P20815 [extracellular] + pmet_HMR_6993 [cytosol] -> benzo[a]pyrene-7,8-oxide [cytosol] + H2O [cytosol] + NADP+ [cytosol]
   Genes: CYP3A5

60. (No3)
   2.1786e-05 prot_P33260 [extracellular] + pmet_HMR_6993 [cytosol] -> benzo[a]pyrene-7,8-oxide [cytosol] + H2O [cytosol] + NADP+ [cytosol]
   Genes: CYP2C18

61. (No4)
   2.1786e-05 prot_Q16678 [extracellular] + pmet_HMR_6993 [cytosol] -> benzo[a]pyrene-7,8-oxide [cytosol] + H2O [cytosol] + NADP+ [cytosol]
   Genes: CYP1B1

62. (No5)
   1.177e-05 prot_P11712 [extracellular] + pmet_HMR_6993 [cytosol] -> benzo[a]pyrene-7,8-oxide [cytosol] + H2O [cytosol] + NADP+ [cytosol]
   Genes: CYP2C9

63. (No6)
   2.1786e-05 prot_P10632 [extracellular] + pmet_HMR_6993 [cytosol] -> benzo[a]pyrene-7,8-oxide [cytosol] + H2O [cytosol] + NADP+ [cytosol]
   Genes: CYP2C8

64. (No7)
   2.1786e-05 prot_P04798 [extracellular] + pmet_HMR_6993 [cytosol] -> benzo[a]pyrene-7,8-oxide [cytosol] + H2O [cytosol] + NADP+ [cytosol]
   Genes: CYP1A1

65. (No8)
   2.1786e-05 prot_P08684 [extracellular] + pmet_HMR_6993 [cytosol] -> benzo[a]pyrene-7,8-oxide [cytosol] + H2O [cytosol] + NADP+ [cytosol]
   Genes: CYP3A4

66. (No9)
   2.1786e-05 prot_P24462 [extracellular] + pmet_HMR_6993 [cytosol] -> benzo[a]pyrene-7,8-oxide [cytosol] + H2O [cytosol] + NADP+ [cytosol]
   Genes: CYP3A7

67. (No10)
   1.177e-05 prot_P33261 [extracellular] + pmet_HMR_6993 [cytosol] -> benzo[a]pyrene-7,8-oxide [cytosol] + H2O [cytosol] + NADP+ [cytosol]
   Genes: CYP2C19

68. (arm)
   benzo[a]pyrene + H+ + NADPH + O2 -> pmet_HMR_6994  (cytosol)
   Genes: CYP3A43 or CYP3A5 or CYP2C18 or CYP1B1 or CYP2C9 or CYP2C8 or CYP1A1 or CYP3A4 or CYP3A7 or CYP2C19 or CYP3A7-CYP3A51P

69. (No1)
   2.1786e-05 prot_Q9HB55 [extracellular] + pmet_HMR_6994 [cytosol] -> benzo[a]pyrene-4,5-oxide [cytosol] + H2O [cytosol] + NADP+ [cytosol]
   Genes: CYP3A43

70. (reversible) (arm)
   benzo[a]pyrene-4,5-oxide + GSH + H+ -> pmet_HMR_6995_REV  (cytosol)
   Genes: MGST1 or GSTO2 or GSTP1 or MGST2 or GSTT2 or GSTM1 or GSTM5 or GSTM3 or MGST3 or GSTO1 or GSTM4 or GSTA4 or GSTA3 or GSTA5 or GSTK1 or GSTM2 or GSTA1 or GSTA2 or GSTT1 or ENSG00000277897

71. (reversible) (No1)
   2.0276e-07 prot_P10620 [extracellular] + pmet_HMR_6995_REV [cytosol] -> 4,5-dihydro-4-hydroxy-5-S-glutathionyl-benzo[a]pyrene [cytosol]
   Genes: MGST1

72. (arm)
   4,5-dihydro-4-hydroxy-5-S-glutathionyl-benzo[a]pyrene -> pmet_HMR_6995  (cytosol)
   Genes: MGST1 or GSTO2 or GSTP1 or MGST2 or GSTT2 or GSTM1 or GSTM5 or GSTM3 or MGST3 or GSTO1 or GSTM4 or GSTA4 or GSTA3 or GSTA5 or GSTK1 or GSTM2 or GSTA1 or GSTA2 or GSTT1 or ENSG00000277897

73. (No1)
   2.8935e-08 prot_P10620 [extracellular] + pmet_HMR_6995 [cytosol] -> benzo[a]pyrene-4,5-oxide [cytosol] + GSH [cytosol] + H+ [cytosol]
   Genes: MGST1

74. (arm)
   (1R,2S)-naphthalene 1,2-oxide + GSH -> pmet_HMR_7003  (cytosol)
   Genes: MGST1 or GSTO2 or GSTP1 or MGST2 or GSTT2 or GSTM1 or GSTM5 or GSTM3 or MGST3 or GSTO1 or GSTM4 or GSTA4 or GSTA3 or GSTA5 or GSTK1 or GSTM2 or GSTA1 or GSTA2 or GSTT1 or ENSG00000277897

75. (No1)
   2.0276e-07 prot_P10620 [extracellular] + pmet_HMR_7003 [cytosol] -> (1R)-hydroxy-(2R)-glutathionyl-1,2-dihydronaphthalene [cytosol] + H+ [cytosol]
   Genes: MGST1

76. (No2)
   2.0276e-07 prot_Q9H4Y5 [extracellular] + pmet_HMR_7003 [cytosol] -> (1R)-hydroxy-(2R)-glutathionyl-1,2-dihydronaphthalene [cytosol] + H+ [cytosol]
   Genes: GSTO2

77. (No3)
   2.0276e-07 prot_P09211 [extracellular] + pmet_HMR_7003 [cytosol] -> (1R)-hydroxy-(2R)-glutathionyl-1,2-dihydronaphthalene [cytosol] + H+ [cytosol]
   Genes: GSTP1

78. (No4)
   2.0276e-07 prot_Q99735 [extracellular] + pmet_HMR_7003 [cytosol] -> (1R)-hydroxy-(2R)-glutathionyl-1,2-dihydronaphthalene [cytosol] + H+ [cytosol]
   Genes: MGST2

79. (No5)
   2.0276e-07 prot_P09488 [extracellular] + pmet_HMR_7003 [cytosol] -> (1R)-hydroxy-(2R)-glutathionyl-1,2-dihydronaphthalene [cytosol] + H+ [cytosol]
   Genes: GSTM1

80. (No6)
   2.0276e-07 prot_P46439 [extracellular] + pmet_HMR_7003 [cytosol] -> (1R)-hydroxy-(2R)-glutathionyl-1,2-dihydronaphthalene [cytosol] + H+ [cytosol]
   Genes: GSTM5

81. (No7)
   2.0276e-07 prot_P21266 [extracellular] + pmet_HMR_7003 [cytosol] -> (1R)-hydroxy-(2R)-glutathionyl-1,2-dihydronaphthalene [cytosol] + H+ [cytosol]
   Genes: GSTM3

82. (No8)
   2.0276e-07 prot_O14880 [extracellular] + pmet_HMR_7003 [cytosol] -> (1R)-hydroxy-(2R)-glutathionyl-1,2-dihydronaphthalene [cytosol] + H+ [cytosol]
   Genes: MGST3

83. (No9)
   2.0276e-07 prot_P78417 [extracellular] + pmet_HMR_7003 [cytosol] -> (1R)-hydroxy-(2R)-glutathionyl-1,2-dihydronaphthalene [cytosol] + H+ [cytosol]
   Genes: GSTO1

84. (No10)
   2.0276e-07 prot_Q03013 [extracellular] + pmet_HMR_7003 [cytosol] -> (1R)-hydroxy-(2R)-glutathionyl-1,2-dihydronaphthalene [cytosol] + H+ [cytosol]
   Genes: GSTM4

85. (No11)
   2.0276e-07 prot_O15217 [extracellular] + pmet_HMR_7003 [cytosol] -> (1R)-hydroxy-(2R)-glutathionyl-1,2-dihydronaphthalene [cytosol] + H+ [cytosol]
   Genes: GSTA4

86. (No12)
   2.0276e-07 prot_Q16772 [extracellular] + pmet_HMR_7003 [cytosol] -> (1R)-hydroxy-(2R)-glutathionyl-1,2-dihydronaphthalene [cytosol] + H+ [cytosol]
   Genes: GSTA3

87. (No13)
   2.0276e-07 prot_Q7RTV2 [extracellular] + pmet_HMR_7003 [cytosol] -> (1R)-hydroxy-(2R)-glutathionyl-1,2-dihydronaphthalene [cytosol] + H+ [cytosol]
   Genes: GSTA5

88. (No14)
   2.0276e-07 prot_Q9Y2Q3 [extracellular] + pmet_HMR_7003 [cytosol] -> (1R)-hydroxy-(2R)-glutathionyl-1,2-dihydronaphthalene [cytosol] + H+ [cytosol]
   Genes: GSTK1

89. (No15)
   2.0276e-07 prot_P28161 [extracellular] + pmet_HMR_7003 [cytosol] -> (1R)-hydroxy-(2R)-glutathionyl-1,2-dihydronaphthalene [cytosol] + H+ [cytosol]
   Genes: GSTM2

90. (No16)
   2.0276e-07 prot_P08263 [extracellular] + pmet_HMR_7003 [cytosol] -> (1R)-hydroxy-(2R)-glutathionyl-1,2-dihydronaphthalene [cytosol] + H+ [cytosol]
   Genes: GSTA1

91. (No17)
   2.0276e-07 prot_P09210 [extracellular] + pmet_HMR_7003 [cytosol] -> (1R)-hydroxy-(2R)-glutathionyl-1,2-dihydronaphthalene [cytosol] + H+ [cytosol]
   Genes: GSTA2

92. (No18)
   2.0276e-07 prot_P30711 [extracellular] + pmet_HMR_7003 [cytosol] -> (1R)-hydroxy-(2R)-glutathionyl-1,2-dihydronaphthalene [cytosol] + H+ [cytosol]
   Genes: GSTT1

93. (No19)
   2.0276e-07 prot_P0CG29 [extracellular] + pmet_HMR_7003 [cytosol] -> (1R)-hydroxy-(2R)-glutathionyl-1,2-dihydronaphthalene [cytosol] + H+ [cytosol]
   Genes: ENSG00000277897

94. (arm)
   (1S,2R)-naphthalene 1,2-oxide + GSH -> pmet_HMR_7013  (cytosol)
   Genes: MGST1 or GSTO2 or GSTP1 or MGST2 or GSTT2 or GSTM1 or GSTM5 or GSTM3 or MGST3 or GSTO1 or GSTM4 or GSTA4 or GSTA3 or GSTA5 or GSTK1 or GSTM2 or GSTA1 or GSTA2 or GSTT1 or ENSG00000277897

95. (No1)
   2.0276e-07 prot_P10620 [extracellular] + pmet_HMR_7013 [cytosol] -> (1S)-hydroxy-(2S)-glutathionyl-1,2-dihydronaphthalene [cytosol] + H+ [cytosol]
   Genes: MGST1

96. (No2)
   2.0276e-07 prot_Q9H4Y5 [extracellular] + pmet_HMR_7013 [cytosol] -> (1S)-hydroxy-(2S)-glutathionyl-1,2-dihydronaphthalene [cytosol] + H+ [cytosol]
   Genes: GSTO2

97. (No3)
   2.0276e-07 prot_P09211 [extracellular] + pmet_HMR_7013 [cytosol] -> (1S)-hydroxy-(2S)-glutathionyl-1,2-dihydronaphthalene [cytosol] + H+ [cytosol]
   Genes: GSTP1

98. (No4)
   2.0276e-07 prot_Q99735 [extracellular] + pmet_HMR_7013 [cytosol] -> (1S)-hydroxy-(2S)-glutathionyl-1,2-dihydronaphthalene [cytosol] + H+ [cytosol]
   Genes: MGST2

99. (No5)
   2.0276e-07 prot_P09488 [extracellular] + pmet_HMR_7013 [cytosol] -> (1S)-hydroxy-(2S)-glutathionyl-1,2-dihydronaphthalene [cytosol] + H+ [cytosol]
   Genes: GSTM1

100. (No6)
   2.0276e-07 prot_P46439 [extracellular] + pmet_HMR_7013 [cytosol] -> (1S)-hydroxy-(2S)-glutathionyl-1,2-dihydronaphthalene [cytosol] + H+ [cytosol]
   Genes: GSTM5

101. (No7)
   2.0276e-07 prot_P21266 [extracellular] + pmet_HMR_7013 [cytosol] -> (1S)-hydroxy-(2S)-glutathionyl-1,2-dihydronaphthalene [cytosol] + H+ [cytosol]
   Genes: GSTM3

102. (No8)
   2.0276e-07 prot_O14880 [extracellular] + pmet_HMR_7013 [cytosol] -> (1S)-hydroxy-(2S)-glutathionyl-1,2-dihydronaphthalene [cytosol] + H+ [cytosol]
   Genes: MGST3

103. (No9)
   2.0276e-07 prot_P78417 [extracellular] + pmet_HMR_7013 [cytosol] -> (1S)-hydroxy-(2S)-glutathionyl-1,2-dihydronaphthalene [cytosol] + H+ [cytosol]
   Genes: GSTO1

104. (No10)
   2.0276e-07 prot_Q03013 [extracellular] + pmet_HMR_7013 [cytosol] -> (1S)-hydroxy-(2S)-glutathionyl-1,2-dihydronaphthalene [cytosol] + H+ [cytosol]
   Genes: GSTM4

105. (No11)
   2.0276e-07 prot_O15217 [extracellular] + pmet_HMR_7013 [cytosol] -> (1S)-hydroxy-(2S)-glutathionyl-1,2-dihydronaphthalene [cytosol] + H+ [cytosol]
   Genes: GSTA4

106. (No12)
   2.0276e-07 prot_Q16772 [extracellular] + pmet_HMR_7013 [cytosol] -> (1S)-hydroxy-(2S)-glutathionyl-1,2-dihydronaphthalene [cytosol] + H+ [cytosol]
   Genes: GSTA3

107. (No13)
   2.0276e-07 prot_Q7RTV2 [extracellular] + pmet_HMR_7013 [cytosol] -> (1S)-hydroxy-(2S)-glutathionyl-1,2-dihydronaphthalene [cytosol] + H+ [cytosol]
   Genes: GSTA5

108. (No14)
   2.0276e-07 prot_Q9Y2Q3 [extracellular] + pmet_HMR_7013 [cytosol] -> (1S)-hydroxy-(2S)-glutathionyl-1,2-dihydronaphthalene [cytosol] + H+ [cytosol]
   Genes: GSTK1

109. (No15)
   2.0276e-07 prot_P28161 [extracellular] + pmet_HMR_7013 [cytosol] -> (1S)-hydroxy-(2S)-glutathionyl-1,2-dihydronaphthalene [cytosol] + H+ [cytosol]
   Genes: GSTM2

110. (No16)
   2.0276e-07 prot_P08263 [extracellular] + pmet_HMR_7013 [cytosol] -> (1S)-hydroxy-(2S)-glutathionyl-1,2-dihydronaphthalene [cytosol] + H+ [cytosol]
   Genes: GSTA1

111. (No17)
   2.0276e-07 prot_P09210 [extracellular] + pmet_HMR_7013 [cytosol] -> (1S)-hydroxy-(2S)-glutathionyl-1,2-dihydronaphthalene [cytosol] + H+ [cytosol]
   Genes: GSTA2

112. (No18)
   2.0276e-07 prot_P30711 [extracellular] + pmet_HMR_7013 [cytosol] -> (1S)-hydroxy-(2S)-glutathionyl-1,2-dihydronaphthalene [cytosol] + H+ [cytosol]
   Genes: GSTT1

113. (No19)
   2.0276e-07 prot_P0CG29 [extracellular] + pmet_HMR_7013 [cytosol] -> (1S)-hydroxy-(2S)-glutathionyl-1,2-dihydronaphthalene [cytosol] + H+ [cytosol]
   Genes: ENSG00000277897

114. (arm)
   aflatoxin B1-exo-8,9-epoxide + GSH + H+ -> pmet_HMR_7022  (cytosol)
   Genes: MGST1 or GSTO2 or GSTP1 or MGST2 or GSTT2 or GSTM1 or GSTM5 or GSTM3 or MGST3 or GSTO1 or GSTM4 or GSTA4 or GSTA3 or GSTA5 or GSTK1 or GSTM2 or GSTA1 or GSTA2 or GSTT1 or ENSG00000277897

115. (No1)
   2.0276e-07 prot_P10620 [extracellular] + pmet_HMR_7022 [cytosol] -> aflatoxin B1-exo-8,9-epoxide-GSH [cytosol]
   Genes: MGST1

116. (No2)
   2.0276e-07 prot_Q9H4Y5 [extracellular] + pmet_HMR_7022 [cytosol] -> aflatoxin B1-exo-8,9-epoxide-GSH [cytosol]
   Genes: GSTO2

117. (No3)
   2.0276e-07 prot_P09211 [extracellular] + pmet_HMR_7022 [cytosol] -> aflatoxin B1-exo-8,9-epoxide-GSH [cytosol]
   Genes: GSTP1

118. (No4)
   2.0276e-07 prot_Q99735 [extracellular] + pmet_HMR_7022 [cytosol] -> aflatoxin B1-exo-8,9-epoxide-GSH [cytosol]
   Genes: MGST2

119. (No5)
   2.0276e-07 prot_P09488 [extracellular] + pmet_HMR_7022 [cytosol] -> aflatoxin B1-exo-8,9-epoxide-GSH [cytosol]
   Genes: GSTM1

120. (No6)
   2.0276e-07 prot_P46439 [extracellular] + pmet_HMR_7022 [cytosol] -> aflatoxin B1-exo-8,9-epoxide-GSH [cytosol]
   Genes: GSTM5

121. (No7)
   2.0276e-07 prot_P21266 [extracellular] + pmet_HMR_7022 [cytosol] -> aflatoxin B1-exo-8,9-epoxide-GSH [cytosol]
   Genes: GSTM3

122. (No8)
   2.0276e-07 prot_O14880 [extracellular] + pmet_HMR_7022 [cytosol] -> aflatoxin B1-exo-8,9-epoxide-GSH [cytosol]
   Genes: MGST3

123. (No9)
   2.0276e-07 prot_P78417 [extracellular] + pmet_HMR_7022 [cytosol] -> aflatoxin B1-exo-8,9-epoxide-GSH [cytosol]
   Genes: GSTO1

124. (No10)
   2.0276e-07 prot_Q03013 [extracellular] + pmet_HMR_7022 [cytosol] -> aflatoxin B1-exo-8,9-epoxide-GSH [cytosol]
   Genes: GSTM4

125. (No11)
   2.0276e-07 prot_O15217 [extracellular] + pmet_HMR_7022 [cytosol] -> aflatoxin B1-exo-8,9-epoxide-GSH [cytosol]
   Genes: GSTA4

126. (No12)
   2.0276e-07 prot_Q16772 [extracellular] + pmet_HMR_7022 [cytosol] -> aflatoxin B1-exo-8,9-epoxide-GSH [cytosol]
   Genes: GSTA3

127. (No13)
   2.0276e-07 prot_Q7RTV2 [extracellular] + pmet_HMR_7022 [cytosol] -> aflatoxin B1-exo-8,9-epoxide-GSH [cytosol]
   Genes: GSTA5

128. (No14)
   2.0276e-07 prot_Q9Y2Q3 [extracellular] + pmet_HMR_7022 [cytosol] -> aflatoxin B1-exo-8,9-epoxide-GSH [cytosol]
   Genes: GSTK1

129. (No15)
   2.0276e-07 prot_P28161 [extracellular] + pmet_HMR_7022 [cytosol] -> aflatoxin B1-exo-8,9-epoxide-GSH [cytosol]
   Genes: GSTM2

130. (No16)
   2.0276e-07 prot_P08263 [extracellular] + pmet_HMR_7022 [cytosol] -> aflatoxin B1-exo-8,9-epoxide-GSH [cytosol]
   Genes: GSTA1

131. (No17)
   2.0276e-07 prot_P09210 [extracellular] + pmet_HMR_7022 [cytosol] -> aflatoxin B1-exo-8,9-epoxide-GSH [cytosol]
   Genes: GSTA2

132. (No18)
   2.0276e-07 prot_P30711 [extracellular] + pmet_HMR_7022 [cytosol] -> aflatoxin B1-exo-8,9-epoxide-GSH [cytosol]
   Genes: GSTT1

133. (No19)
   2.0276e-07 prot_P0CG29 [extracellular] + pmet_HMR_7022 [cytosol] -> aflatoxin B1-exo-8,9-epoxide-GSH [cytosol]
   Genes: ENSG00000277897

134. (arm)
   GSH + trichloroethene -> pmet_HMR_7029  (cytosol)
   Genes: MGST1 or GSTO2 or GSTP1 or MGST2 or GSTT2 or GSTM1 or GSTM5 or GSTM3 or MGST3 or GSTO1 or GSTM4 or GSTA4 or GSTA3 or GSTA5 or GSTK1 or GSTM2 or GSTA1 or GSTA2 or GSTT1 or ENSG00000277897

135. (No1)
   2.0276e-07 prot_P10620 [extracellular] + pmet_HMR_7029 [cytosol] -> hydrochloride [cytosol] + S-(1,2-dichlorovinyl)glutathione [cytosol]
   Genes: MGST1

136. (No2)
   2.0276e-07 prot_Q9H4Y5 [extracellular] + pmet_HMR_7029 [cytosol] -> hydrochloride [cytosol] + S-(1,2-dichlorovinyl)glutathione [cytosol]
   Genes: GSTO2

137. (No3)
   2.0276e-07 prot_P09211 [extracellular] + pmet_HMR_7029 [cytosol] -> hydrochloride [cytosol] + S-(1,2-dichlorovinyl)glutathione [cytosol]
   Genes: GSTP1

138. (No4)
   2.0276e-07 prot_Q99735 [extracellular] + pmet_HMR_7029 [cytosol] -> hydrochloride [cytosol] + S-(1,2-dichlorovinyl)glutathione [cytosol]
   Genes: MGST2

139. (No5)
   2.0276e-07 prot_P09488 [extracellular] + pmet_HMR_7029 [cytosol] -> hydrochloride [cytosol] + S-(1,2-dichlorovinyl)glutathione [cytosol]
   Genes: GSTM1

140. (No6)
   2.0276e-07 prot_P46439 [extracellular] + pmet_HMR_7029 [cytosol] -> hydrochloride [cytosol] + S-(1,2-dichlorovinyl)glutathione [cytosol]
   Genes: GSTM5

141. (No7)
   2.0276e-07 prot_P21266 [extracellular] + pmet_HMR_7029 [cytosol] -> hydrochloride [cytosol] + S-(1,2-dichlorovinyl)glutathione [cytosol]
   Genes: GSTM3

142. (No8)
   2.0276e-07 prot_O14880 [extracellular] + pmet_HMR_7029 [cytosol] -> hydrochloride [cytosol] + S-(1,2-dichlorovinyl)glutathione [cytosol]
   Genes: MGST3

143. (No9)
   2.0276e-07 prot_P78417 [extracellular] + pmet_HMR_7029 [cytosol] -> hydrochloride [cytosol] + S-(1,2-dichlorovinyl)glutathione [cytosol]
   Genes: GSTO1

144. (No10)
   2.0276e-07 prot_Q03013 [extracellular] + pmet_HMR_7029 [cytosol] -> hydrochloride [cytosol] + S-(1,2-dichlorovinyl)glutathione [cytosol]
   Genes: GSTM4

145. (No11)
   2.0276e-07 prot_O15217 [extracellular] + pmet_HMR_7029 [cytosol] -> hydrochloride [cytosol] + S-(1,2-dichlorovinyl)glutathione [cytosol]
   Genes: GSTA4

146. (No12)
   2.0276e-07 prot_Q16772 [extracellular] + pmet_HMR_7029 [cytosol] -> hydrochloride [cytosol] + S-(1,2-dichlorovinyl)glutathione [cytosol]
   Genes: GSTA3

147. (No13)
   2.0276e-07 prot_Q7RTV2 [extracellular] + pmet_HMR_7029 [cytosol] -> hydrochloride [cytosol] + S-(1,2-dichlorovinyl)glutathione [cytosol]
   Genes: GSTA5

148. (No14)
   2.0276e-07 prot_Q9Y2Q3 [extracellular] + pmet_HMR_7029 [cytosol] -> hydrochloride [cytosol] + S-(1,2-dichlorovinyl)glutathione [cytosol]
   Genes: GSTK1

149. (No15)
   2.0276e-07 prot_P28161 [extracellular] + pmet_HMR_7029 [cytosol] -> hydrochloride [cytosol] + S-(1,2-dichlorovinyl)glutathione [cytosol]
   Genes: GSTM2

150. (No16)
   2.0276e-07 prot_P08263 [extracellular] + pmet_HMR_7029 [cytosol] -> hydrochloride [cytosol] + S-(1,2-dichlorovinyl)glutathione [cytosol]
   Genes: GSTA1

151. (No17)
   2.0276e-07 prot_P09210 [extracellular] + pmet_HMR_7029 [cytosol] -> hydrochloride [cytosol] + S-(1,2-dichlorovinyl)glutathione [cytosol]
   Genes: GSTA2

152. (No18)
   2.0276e-07 prot_P30711 [extracellular] + pmet_HMR_7029 [cytosol] -> hydrochloride [cytosol] + S-(1,2-dichlorovinyl)glutathione [cytosol]
   Genes: GSTT1

153. (No19)
   2.0276e-07 prot_P0CG29 [extracellular] + pmet_HMR_7029 [cytosol] -> hydrochloride [cytosol] + S-(1,2-dichlorovinyl)glutathione [cytosol]
   Genes: ENSG00000277897

154. (arm)
   bromobenzene-3,4-oxide + GSH + H+ -> pmet_HMR_7041  (cytosol)
   Genes: MGST1 or GSTO2 or GSTP1 or MGST2 or GSTT2 or GSTM1 or GSTM5 or GSTM3 or MGST3 or GSTO1 or GSTM4 or GSTA4 or GSTA3 or GSTA5 or GSTK1 or GSTM2 or GSTA1 or GSTA2 or GSTT1 or ENSG00000277897

155. (No1)
   2.0276e-07 prot_P10620 [extracellular] + pmet_HMR_7041 [cytosol] -> 3,4-dihydro-3-hydroxy-4-S-glutathionyl bromobenzene [cytosol]
   Genes: MGST1

156. (No2)
   2.0276e-07 prot_Q9H4Y5 [extracellular] + pmet_HMR_7041 [cytosol] -> 3,4-dihydro-3-hydroxy-4-S-glutathionyl bromobenzene [cytosol]
   Genes: GSTO2

157. (No3)
   2.0276e-07 prot_P09211 [extracellular] + pmet_HMR_7041 [cytosol] -> 3,4-dihydro-3-hydroxy-4-S-glutathionyl bromobenzene [cytosol]
   Genes: GSTP1

158. (No4)
   2.0276e-07 prot_Q99735 [extracellular] + pmet_HMR_7041 [cytosol] -> 3,4-dihydro-3-hydroxy-4-S-glutathionyl bromobenzene [cytosol]
   Genes: MGST2

159. (No5)
   2.0276e-07 prot_P09488 [extracellular] + pmet_HMR_7041 [cytosol] -> 3,4-dihydro-3-hydroxy-4-S-glutathionyl bromobenzene [cytosol]
   Genes: GSTM1

160. (No6)
   2.0276e-07 prot_P46439 [extracellular] + pmet_HMR_7041 [cytosol] -> 3,4-dihydro-3-hydroxy-4-S-glutathionyl bromobenzene [cytosol]
   Genes: GSTM5

161. (No7)
   2.0276e-07 prot_P21266 [extracellular] + pmet_HMR_7041 [cytosol] -> 3,4-dihydro-3-hydroxy-4-S-glutathionyl bromobenzene [cytosol]
   Genes: GSTM3

162. (No8)
   2.0276e-07 prot_O14880 [extracellular] + pmet_HMR_7041 [cytosol] -> 3,4-dihydro-3-hydroxy-4-S-glutathionyl bromobenzene [cytosol]
   Genes: MGST3

163. (No9)
   2.0276e-07 prot_P78417 [extracellular] + pmet_HMR_7041 [cytosol] -> 3,4-dihydro-3-hydroxy-4-S-glutathionyl bromobenzene [cytosol]
   Genes: GSTO1

164. (No10)
   2.0276e-07 prot_Q03013 [extracellular] + pmet_HMR_7041 [cytosol] -> 3,4-dihydro-3-hydroxy-4-S-glutathionyl bromobenzene [cytosol]
   Genes: GSTM4

165. (No11)
   2.0276e-07 prot_O15217 [extracellular] + pmet_HMR_7041 [cytosol] -> 3,4-dihydro-3-hydroxy-4-S-glutathionyl bromobenzene [cytosol]
   Genes: GSTA4

166. (No12)
   2.0276e-07 prot_Q16772 [extracellular] + pmet_HMR_7041 [cytosol] -> 3,4-dihydro-3-hydroxy-4-S-glutathionyl bromobenzene [cytosol]
   Genes: GSTA3

167. (No13)
   2.0276e-07 prot_Q7RTV2 [extracellular] + pmet_HMR_7041 [cytosol] -> 3,4-dihydro-3-hydroxy-4-S-glutathionyl bromobenzene [cytosol]
   Genes: GSTA5

168. (No14)
   2.0276e-07 prot_Q9Y2Q3 [extracellular] + pmet_HMR_7041 [cytosol] -> 3,4-dihydro-3-hydroxy-4-S-glutathionyl bromobenzene [cytosol]
   Genes: GSTK1

169. (No15)
   2.0276e-07 prot_P28161 [extracellular] + pmet_HMR_7041 [cytosol] -> 3,4-dihydro-3-hydroxy-4-S-glutathionyl bromobenzene [cytosol]
   Genes: GSTM2

170. (No16)
   2.0276e-07 prot_P08263 [extracellular] + pmet_HMR_7041 [cytosol] -> 3,4-dihydro-3-hydroxy-4-S-glutathionyl bromobenzene [cytosol]
   Genes: GSTA1

171. (No17)
   2.0276e-07 prot_P09210 [extracellular] + pmet_HMR_7041 [cytosol] -> 3,4-dihydro-3-hydroxy-4-S-glutathionyl bromobenzene [cytosol]
   Genes: GSTA2

172. (No18)
   2.0276e-07 prot_P30711 [extracellular] + pmet_HMR_7041 [cytosol] -> 3,4-dihydro-3-hydroxy-4-S-glutathionyl bromobenzene [cytosol]
   Genes: GSTT1

173. (No19)
   2.0276e-07 prot_P0CG29 [extracellular] + pmet_HMR_7041 [cytosol] -> 3,4-dihydro-3-hydroxy-4-S-glutathionyl bromobenzene [cytosol]
   Genes: ENSG00000277897

174. (arm)
   bromobenzene-2,3-oxide + GSH + H+ -> pmet_HMR_7050  (cytosol)
   Genes: MGST1 or GSTO2 or GSTP1 or MGST2 or GSTT2 or GSTM1 or GSTM5 or GSTM3 or MGST3 or GSTO1 or GSTM4 or GSTA4 or GSTA3 or GSTA5 or GSTK1 or GSTM2 or GSTA1 or GSTA2 or GSTT1 or ENSG00000277897

175. (No1)
   2.0276e-07 prot_P10620 [extracellular] + pmet_HMR_7050 [cytosol] -> 2,3-dihydro-2-S-glutathionyl-3-hydroxy bromobenzene [cytosol]
   Genes: MGST1

176. (No2)
   2.0276e-07 prot_Q9H4Y5 [extracellular] + pmet_HMR_7050 [cytosol] -> 2,3-dihydro-2-S-glutathionyl-3-hydroxy bromobenzene [cytosol]
   Genes: GSTO2

177. (No3)
   2.0276e-07 prot_P09211 [extracellular] + pmet_HMR_7050 [cytosol] -> 2,3-dihydro-2-S-glutathionyl-3-hydroxy bromobenzene [cytosol]
   Genes: GSTP1

178. (No4)
   2.0276e-07 prot_Q99735 [extracellular] + pmet_HMR_7050 [cytosol] -> 2,3-dihydro-2-S-glutathionyl-3-hydroxy bromobenzene [cytosol]
   Genes: MGST2

179. (No5)
   2.0276e-07 prot_P09488 [extracellular] + pmet_HMR_7050 [cytosol] -> 2,3-dihydro-2-S-glutathionyl-3-hydroxy bromobenzene [cytosol]
   Genes: GSTM1

180. (No6)
   2.0276e-07 prot_P46439 [extracellular] + pmet_HMR_7050 [cytosol] -> 2,3-dihydro-2-S-glutathionyl-3-hydroxy bromobenzene [cytosol]
   Genes: GSTM5

181. (No7)
   2.0276e-07 prot_P21266 [extracellular] + pmet_HMR_7050 [cytosol] -> 2,3-dihydro-2-S-glutathionyl-3-hydroxy bromobenzene [cytosol]
   Genes: GSTM3

182. (No8)
   2.0276e-07 prot_O14880 [extracellular] + pmet_HMR_7050 [cytosol] -> 2,3-dihydro-2-S-glutathionyl-3-hydroxy bromobenzene [cytosol]
   Genes: MGST3

183. (No9)
   2.0276e-07 prot_P78417 [extracellular] + pmet_HMR_7050 [cytosol] -> 2,3-dihydro-2-S-glutathionyl-3-hydroxy bromobenzene [cytosol]
   Genes: GSTO1

184. (No10)
   2.0276e-07 prot_Q03013 [extracellular] + pmet_HMR_7050 [cytosol] -> 2,3-dihydro-2-S-glutathionyl-3-hydroxy bromobenzene [cytosol]
   Genes: GSTM4

185. (No11)
   2.0276e-07 prot_O15217 [extracellular] + pmet_HMR_7050 [cytosol] -> 2,3-dihydro-2-S-glutathionyl-3-hydroxy bromobenzene [cytosol]
   Genes: GSTA4

186. (No12)
   2.0276e-07 prot_Q16772 [extracellular] + pmet_HMR_7050 [cytosol] -> 2,3-dihydro-2-S-glutathionyl-3-hydroxy bromobenzene [cytosol]
   Genes: GSTA3

187. (No13)
   2.0276e-07 prot_Q7RTV2 [extracellular] + pmet_HMR_7050 [cytosol] -> 2,3-dihydro-2-S-glutathionyl-3-hydroxy bromobenzene [cytosol]
   Genes: GSTA5

188. (No14)
   2.0276e-07 prot_Q9Y2Q3 [extracellular] + pmet_HMR_7050 [cytosol] -> 2,3-dihydro-2-S-glutathionyl-3-hydroxy bromobenzene [cytosol]
   Genes: GSTK1

189. (No15)
   2.0276e-07 prot_P28161 [extracellular] + pmet_HMR_7050 [cytosol] -> 2,3-dihydro-2-S-glutathionyl-3-hydroxy bromobenzene [cytosol]
   Genes: GSTM2

190. (No16)
   2.0276e-07 prot_P08263 [extracellular] + pmet_HMR_7050 [cytosol] -> 2,3-dihydro-2-S-glutathionyl-3-hydroxy bromobenzene [cytosol]
   Genes: GSTA1

191. (No17)
   2.0276e-07 prot_P09210 [extracellular] + pmet_HMR_7050 [cytosol] -> 2,3-dihydro-2-S-glutathionyl-3-hydroxy bromobenzene [cytosol]
   Genes: GSTA2

192. (No18)
   2.0276e-07 prot_P30711 [extracellular] + pmet_HMR_7050 [cytosol] -> 2,3-dihydro-2-S-glutathionyl-3-hydroxy bromobenzene [cytosol]
   Genes: GSTT1

193. (No19)
   2.0276e-07 prot_P0CG29 [extracellular] + pmet_HMR_7050 [cytosol] -> 2,3-dihydro-2-S-glutathionyl-3-hydroxy bromobenzene [cytosol]
   Genes: ENSG00000277897

194. (arm)
   1-nitronaphthalene-5,6-oxide + GSH + H+ -> pmet_HMR_7079  (cytosol)
   Genes: MGST1 or GSTO2 or GSTP1 or MGST2 or GSTT2 or GSTM1 or GSTM5 or GSTM3 or MGST3 or GSTO1 or GSTM4 or GSTA4 or GSTA3 or GSTA5 or GSTK1 or GSTM2 or GSTA1 or GSTA2 or GSTT1 or ENSG00000277897

195. (No1)
   2.0276e-07 prot_P10620 [extracellular] + pmet_HMR_7079 [cytosol] -> 1-nitro-5-hydroxy-6-glutathionyl-5,6-dihydronaphthalene [cytosol]
   Genes: MGST1

196. (No2)
   2.0276e-07 prot_Q9H4Y5 [extracellular] + pmet_HMR_7079 [cytosol] -> 1-nitro-5-hydroxy-6-glutathionyl-5,6-dihydronaphthalene [cytosol]
   Genes: GSTO2